One subsystem of AGORA2 Streptococcus pneumoniae NP127, a genome-scale metabolic model of Streptococcus pneumoniae NP127, version 2.01: 18 reactions and 21 genes.

1. Methyltransferase, EC 2.1.1.-
   5 Methyltetrahydropteroyltri L glutamate + S-Adenosyl-L-homocysteine + H+ <-> S-Adenosyl-L-methionine + Tetrahydropteroyltri L glutamate  (cytosol)
   Genes: SPAR145_RS06275

2. S-adenosylhomocysteine nucleosidase reversible, EC 3.2.2.9
   S-Adenosyl-L-homocysteine + H2O <-> Adenine + S-Ribosyl-L-homocysteine  (cytosol)
   Genes: SPAR145_RS08215 and SPAR145_RS08215

3. S-ribosylhomocysteine cleavage enzyme, EC 4.4.1.21
   S-Ribosyl-L-homocysteine -> 4,5-dihydroxy-2,3-pentanedione + L-homocysteine  (cytosol)
   Genes: SPAR145_RS05165

4. Cystathionine Beta-Synthase, EC 4.2.1.22
   L-homocysteine + L-serine -> L-cystathionine + H2O  (cytosol)
   Genes: 760886.3.2253_5.peg

5. cystathionine b-lyase, EC 4.4.1.8
   L-cystathionine + H2O -> L-homocysteine + Ammonium + Pyruvate  (cytosol)
   Genes: 760886.3.1513_18.peg or 760886.3.687_18.peg

6. 5 methyltetrahydropteroyltriglutamate homocysteine S methyltransferase, EC 2.1.1.14
   5 Methyltetrahydropteroyltri L glutamate + L-homocysteine -> L-methionine + Tetrahydropteroyltri L glutamate  (cytosol)
   Genes: 760886.3.606_18.peg

7. Methionine Adenosyltransferase, EC 2.5.1.6
   ATP + H2O + L-methionine -> S-Adenosyl-L-methionine + phosphate + Diphosphate  (cytosol)
   Genes: SPAR145_RS07070

8. L-methionine-S-oxide reductase, reversible, EC 1.8.4.13, 1.8.4.14
   L-Methionine Sulfoxide + Reduced thioredoxin <-> H2O + L-methionine + Oxidized thioredoxin  (cytosol)
   Genes: SPAR145_RS06585 or SPAR145_RS09875

9. cysteine synthase (Thiosulfate), EC 2.5.1.47
   O-Acetyl-L-serine + Reduced thioredoxin + thiosulfate(2-) <-> Acetate + L-cysteine + H+ + Sulfite + Oxidized thioredoxin  (cytosol)
   Genes: SPAR145_RS14370

10. Cysteine Desulfhydrase, EC 4.4.1.1
   L-cysteine + H2O -> Hydrogen sulfide + Ammonium + Pyruvate  (cytosol)
   Genes: SPAR145_RS06645

11. O-acetylhomoserine (thiol)-lyase, EC 2.5.1.49
   O-Acetyl-L-homoserine + Hydrogen sulfide -> Acetate + H+ + L-homocysteine  (cytosol)
   Genes: 760886.3.1229.peg or 760886.3.1230.peg

12. cysteine synthase, EC 2.5.1.47
   O-Acetyl-L-serine + Hydrogen sulfide -> Acetate + L-cysteine + H+  (cytosol)
   Genes: 760886.3.2253_5.peg

13. O-Acetyl-L-homoserine succinate-lyase (adding cysteine), EC 2.5.1.48
   O-Acetyl-L-homoserine + L-cysteine -> Acetate + L-cystathionine + H+  (cytosol)
   Genes: 760886.3.1514.peg

14. O-succinylhomoserine lyase reversible, EC 4.2.99.9
   L-cysteine + O-Succinyl-L-homoserine <-> L-cystathionine + H+ + Succinate  (cytosol)
   Genes: SPAR145_RS10585

15. O-succinylhomoserine lyase (elimination), reversible, EC 4.2.99.9
   H2O + O-Succinyl-L-homoserine <-> 2-Oxobutanoate + H+ + Ammonium + Succinate  (cytosol)
   Genes: SPAR145_RS10585

16. homoserine O-succinyltransferase, EC 2.3.1.46
   L-homoserine + Succinyl-CoA -> CoA + O-Succinyl-L-homoserine  (cytosol)
   Genes: 760886.3.1574.peg

17. Serine acetyltransferase (EC 2.3.1.30)
   Acetyl-CoA + L-serine -> O-Acetyl-L-serine + CoA  (cytosol)
   Genes: 760886.3.2100_3.peg or 760886.3.609_1.peg

18. L-Serine Ammonia-Lyase Ec:4.3.1.17
   L-serine -> Ammonium + Pyruvate  (cytosol)
   Genes: SPAR145_RS04125 and SPAR145_RS04120

Subsystem: Methionine and cysteine metabolism